Model Exported from COBRA Toolbox (emilpaulitz/PCM): MetaCyc:guanosine ribonucleotides de novo biosynthesis
Organism: Arabidopsis thaliana
4 reactions and 10 genes.

1. ATP:GDP phosphotransferase (R00330), EC 2.7.4.6
   Adenosine 5-triphosphate + Guanosine diphosphate => Adenosine 5-diphosphate + Guanosine triphosphate  (chloroplast)
   Genes: H0E87_022232

2. ATP:GMP phosphotransferase (R00332), EC 2.7.4.8
   Adenosine 5-triphosphate + GMP <=> Adenosine 5-diphosphate + Guanosine diphosphate + 2 H+, proton  (chloroplast)
   Genes: AT3G06200
   Note: Imported from aragem model, gpr from Uniprot

3. IMP:NAD+ oxidoreductase (R01130), EC 1.1.1.205
   H2O, water + Nicotinamide adenine dinucleotide + H+, proton + Inosine 5-Monophosphate <=> Nicotinamide adenine dinucleotide - reduced + Xanthosine 5'-phosphate  (chloroplast)
   Genes: GRMZM2G035042_T01.CDS
   Note: Evidence and GPR from Uniprot or BRENDA

4. xanthosine-5'-phosphate:L-glutamine amido-ligase (AMP-forming) (R01231), EC 6.3.5.2
   H2O, water + Adenosine 5-triphosphate + Glutamine + Xanthosine 5'-phosphate => Diphosphate, Pyrophosphate + Adenosine 5-monophosphate + Glutamate + 2 H+, proton + GMP  (chloroplast)
   Genes: GRMZM2G029573_T02.CDS or GRMZM2G029573_T03.CDS or GRMZM2G029573_T04.CDS or GRMZM2G147450_T03.CDS or GRMZM2G147450_T01.CDS or GRMZM2G147450_T02.CDS or GRMZM2G029573_T01.CDS
   Note: Evidence and GPR from Uniprot or BRENDA